One subsystem of AGORA2 Escherichia coli P0305260 13, a genome-scale metabolic model of Escherichia coli P0305260 13, version 2.01: 16 reactions and 9 genes.

1. 1-deoxy-D-xylulose 5-phosphate synthase, EC 4.1.3.37
   Glyceraldehyde 3-phosphate + proton + Pyruvate => Carbon dioxide + 1-deoxy-D-xylulose 5-phosphate  (cytosol)
   Genes: 1116087.3.474.peg
   MetaNetX MNXR55306

2. 1-deoxy-D-xylulose reductoisomerase, reversible, EC 1.1.1.267
   1-deoxy-D-xylulose 5-phosphate + proton + Nicotinamide adenine dinucleotide phosphate - reduced <=> 2-C-methyl-D-erythritol 4-phosphate + Nicotinamide adenine dinucleotide phosphate  (cytosol)
   Genes: ECP030526013_RS00815
   MetaNetX MNXR1818

3. 2-C-methyl-D-erythritol 4-phosphate cytidylyltransferase, EC 2.7.7.60
   2-C-methyl-D-erythritol 4-phosphate + CTP + proton => 4-(cytidine 5-diphospho)-2-C-methyl-D-erythritol + Diphosphate  (cytosol)
   Genes: ECP030526013_RS14910
   MetaNetX MNXR69431

4. 4-(cytidine 5-diphospho)-2-C-methyl-D-erythritol kinase, EC 2.7.1.148
   4-(cytidine 5-diphospho)-2-C-methyl-D-erythritol + ATP => 2-phospho-4-(cytidine 5-diphospho)-2-C-methyl-D-erythritol + ADP + proton  (cytosol)
   Genes: ECP030526013_RS06950
   MetaNetX MNXR1102

5. 2-C-methyl-D-erythritol 2,4-cyclodiphosphate synthase, EC 4.6.1.12
   2-phospho-4-(cytidine 5-diphospho)-2-C-methyl-D-erythritol => 2-C-methyl-D-erythritol 2,4-cyclodiphosphate + CMP  (cytosol)
   Genes: ECP030526013_RS14905
   MetaNetX MNXR3474

6. 2C-methyl-D-erythritol 2,4 cyclodiphosphate dehydratase, EC 1.17.7.1
   2-C-methyl-D-erythritol 2,4-cyclodiphosphate + Nicotinamide adenine dinucleotide - reduced => 1-hydroxy-2-methyl-2-(E)-butenyl 4-diphosphate + Water + Nicotinamide adenine dinucleotide  (cytosol)
   Genes: ECP030526013_RS13725
   MetaNetX MNXR55700

7. 1-hydroxy-2-methyl-2-(E)-butenyl 4-diphosphate reductase (dmpp), EC 1.17.1.2
   1-hydroxy-2-methyl-2-(E)-butenyl 4-diphosphate + proton + Nicotinamide adenine dinucleotide - reduced => Dimethylallyl diphosphate + Water + Nicotinamide adenine dinucleotide  (cytosol)
   Genes: ECP030526013_RS00070
   MetaNetX MNXR68731

8. 4-hydroxy-3-methylbut-2-enyl diphosphate reductase (NADP), reversible, EC 1.17.1.2
   1-hydroxy-2-methyl-2-(E)-butenyl 4-diphosphate + proton + Nicotinamide adenine dinucleotide phosphate - reduced <=> Dimethylallyl diphosphate + Water + Nicotinamide adenine dinucleotide phosphate  (cytosol)
   Genes: ECP030526013_RS00070
   MetaNetX MNXR71767

9. 1-hydroxy-2-methyl-2-(E)-butenyl 4-diphosphate reductase (ipdp), EC 1.17.1.2
   1-hydroxy-2-methyl-2-(E)-butenyl 4-diphosphate + proton + Nicotinamide adenine dinucleotide - reduced => Water + Isopentenyl diphosphate + Nicotinamide adenine dinucleotide  (cytosol)
   Genes: ECP030526013_RS00070
   MetaNetX MNXR55660

10. geranylgeranyltranstransferase, EC 2.5.1.81
   2-trans,6-trans,10-trans-geranylgeranyl diphosphate(3-) + Isopentenyl diphosphate => all-trans-Pentaprenyl diphosphate + Diphosphate  (cytosol)
   Genes: ECP030526013_RS17145
   MetaNetX MNXR71442

11. trans-pentaprenyltranstransferase, EC 2.5.1.90
   Isopentenyl diphosphate + all-trans-Pentaprenyl diphosphate => all-trans-Hexaprenyl diphosphate + Diphosphate  (cytosol)
   Genes: ECP030526013_RS17145
   MetaNetX MNXR74519

12. trans-hexaprenyltranstransferase, EC 2.5.1.30
   all-trans-Hexaprenyl diphosphate + Isopentenyl diphosphate => all-trans-Heptaprenyl diphosphate + Diphosphate  (cytosol)
   Genes: ECP030526013_RS17145
   MetaNetX MNXR69238

13. all-trans-Heptaprenyltransferase, EC 2.5.1.90
   all-trans-Heptaprenyl diphosphate + Isopentenyl diphosphate => all-trans-Octaprenyl diphosphate + Diphosphate  (cytosol)
   Genes: ECP030526013_RS17145
   MetaNetX MNXR74518

14. prenyl transferase, EC 2.5.1.30
   Farnesyl diphosphate + 4 Isopentenyl diphosphate => all-trans-Heptaprenyl diphosphate + 4 Diphosphate  (cytosol)

15. isopentenyl-diphosphateNAD(P)+ oxidoreductase, EC 1.17.1.2
   1-hydroxy-2-methyl-2-(E)-butenyl 4-diphosphate + proton + Nicotinamide adenine dinucleotide phosphate - reduced => Water + Isopentenyl diphosphate + Nicotinamide adenine dinucleotide phosphate  (cytosol)
   Genes: ECP030526013_RS00070
   MetaNetX MNXR57060

16. solanesyl-diphosphate:4-hydroxybenzoate nonaprenyltransferase
   4-hydroxybenzoate + all-trans-Nonaprenyl diphosphate; solanesyl diphosphate <=> Nonaprenyl-4-hydroxybenzoate + Diphosphate  (cytosol)
   Genes: ECP030526013_RS21680

Genes: ECP030526013_RS06950, ECP030526013_RS00070, ECP030526013_RS00815, 1116087.3.474.peg, ECP030526013_RS17145, ECP030526013_RS13725, ECP030526013_RS14905, ECP030526013_RS14910, ECP030526013_RS21680

Subsystem: Terpenoid backbone biosynthesis